One subsystem of Carnobacterium_maltaromaticum_A39_bc83_testmultiplegenomes (TheMEMOLab/SalmonMicrobialGenomeAtlas_SMGA), a genome-scale metabolic model of Carnobacterium maltaromaticum: 7 reactions and 11 genes.
The model file names no subsystems; reactions are grouped by the subsystem or pathway that their identifiers have in BiGG, VMH, KEGG or MetaCyc, so a group may be only a fragment of its pathway.

1. Pyruvate carbon dioxide ligase ADP forming, EC 6.4.1.1
   ATP + Pyruvate + Bicarbonate <-> ADP + Phosphate + H+ + Oxaloacetate  (cytosol)
   Genes: Carnobacterium_maltaromaticum_A39_bc83__testmultiplegenomes.RAST.CDS.3293 or Carnobacterium_maltaromaticum_A39_bc83__testmultiplegenomes.RAST.CDS.3292 or Carnobacterium_maltaromaticum_A39_bc83__testmultiplegenomes.RAST.CDS.1583

2. acetyl CoA oxaloacetate C acetyltransferase thioester hydrolysing, EC 2.3.3.1, 2.3.3.16, 2.3.3.3
   H2O + Acetyl-CoA + Oxaloacetate -> H+ + CoA + Citrate  (cytosol)
   Genes: Carnobacterium_maltaromaticum_A39_bc83__testmultiplegenomes.RAST.CDS.1576 or Carnobacterium_maltaromaticum_A39_bc83__testmultiplegenomes.RAST.CDS.1944

3. citrate hydro lyase cis aconitate forming, EC 4.2.1.3, 4.2.1.4
   Citrate <-> H2O + Cis-Aconitate  (cytosol)
   Genes: Carnobacterium_maltaromaticum_A39_bc83__testmultiplegenomes.RAST.CDS.1575 or Carnobacterium_maltaromaticum_A39_bc83__testmultiplegenomes.RAST.CDS.1574 or Carnobacterium_maltaromaticum_A39_bc83__testmultiplegenomes.RAST.CDS.1573

4. isocitrate hydro lyase cis aconitate forming, EC 4.2.1.3
   Isocitrate <-> H2O + Cis-Aconitate  (cytosol)
   Genes: Carnobacterium_maltaromaticum_A39_bc83__testmultiplegenomes.RAST.CDS.1573 or Carnobacterium_maltaromaticum_A39_bc83__testmultiplegenomes.RAST.CDS.1575 or Carnobacterium_maltaromaticum_A39_bc83__testmultiplegenomes.RAST.CDS.1574

5. S malate hydro lyase fumarate forming, EC 4.2.1.2
   L-Malate <-> H2O + Fumarate  (cytosol)
   Genes: Carnobacterium_maltaromaticum_A39_bc83__testmultiplegenomes.RAST.CDS.1222 or Carnobacterium_maltaromaticum_A39_bc83__testmultiplegenomes.RAST.CDS.1223

6. Isocitrate NADP plus oxidoreductase, EC 1.1.1.42
   NADP+ + Isocitrate <-> H+ + NADPH + Oxalatosuccinate(3-)  (cytosol)
   Genes: Carnobacterium_maltaromaticum_A39_bc83__testmultiplegenomes.RAST.CDS.1577

7. oxalosuccinate carboxy lyase 2 oxoglutarate forming, EC 1.1.1.42, 4.1.1.-
   H+ + Oxalatosuccinate(3-) -> CO2 + 2-Oxoglutarate  (cytosol)
   Genes: Carnobacterium_maltaromaticum_A39_bc83__testmultiplegenomes.RAST.CDS.1577

Genes: Carnobacterium_maltaromaticum_A39_bc83__testmultiplegenomes.RAST.CDS.1577, Carnobacterium_maltaromaticum_A39_bc83__testmultiplegenomes.RAST.CDS.3293, Carnobacterium_maltaromaticum_A39_bc83__testmultiplegenomes.RAST.CDS.3292, Carnobacterium_maltaromaticum_A39_bc83__testmultiplegenomes.RAST.CDS.1583, Carnobacterium_maltaromaticum_A39_bc83__testmultiplegenomes.RAST.CDS.1576, Carnobacterium_maltaromaticum_A39_bc83__testmultiplegenomes.RAST.CDS.1944, Carnobacterium_maltaromaticum_A39_bc83__testmultiplegenomes.RAST.CDS.1222, Carnobacterium_maltaromaticum_A39_bc83__testmultiplegenomes.RAST.CDS.1223, Carnobacterium_maltaromaticum_A39_bc83__testmultiplegenomes.RAST.CDS.1575, Carnobacterium_maltaromaticum_A39_bc83__testmultiplegenomes.RAST.CDS.1574, Carnobacterium_maltaromaticum_A39_bc83__testmultiplegenomes.RAST.CDS.1573

Subsystem: Citrate cycle (TCA cycle)